A KEGG organism pathway
Organism: Salmonella enterica subsp. enterica serovar Cubana (Prokaryotes > Bacteria > Enterobacteria > Salmonella)
Genes are placed on KEGG's reference pathway by orthology. The organism may not use every step.

Interactions and regulation (reference wiring, genes placed by orthology)
CFSAN002050_10550 [slrP] inhibits trxA by ubiquitination.
CFSAN002050_03605 [sseK1] inhibits CFSAN002050_12850 [GAPDH].

Genes
sopB (CFSAN002050_11850): inositol phosphate phosphatase SopB [K13085; EC 3.1.3.78]
sifA (CFSAN002050_12510): effector protein SifA [K15347]
CFSAN002050_11205: pathogenicity island 1 protein SopD2 [K23936]
CFSAN002050_20180: effector protein PipB2 [K15352]
CFSAN002050_13415: pathogenicity island 2 effector protein SseF [K15350]
CFSAN002050_13420: pathogenicity island 2 effector protein SseG [K15351]
CFSAN002050_14575: pathogenicity island 2 effector protein SseJ [K15349]
CFSAN002050_15810: hypothetical protein [K15353]
CFSAN002050_20720: pathogenicity island 1 effector protein SipC [K13286]
CFSAN002050_20710: pathogenicity island 1 effector protein SipA [K13284]
CFSAN002050_15750: hypothetical protein [K13741]
CFSAN002050_11645: type III secretion protein SopE [K13741]
CFSAN002050_20690: pathogenicity island 1 effector protein StpP [K13740]
CFSAN002050_16605: flagellin [K02406]
CFSAN002050_09040: heat shock protein 90 [K04079]
CFSAN002050_11830: virulence protein [K23941]
yopJ (CFSAN002050_20625): effector protein YopJ [K08598]
CFSAN002050_18360: deubiquitinase [K18015; EC 3.4.22.-]
CFSAN002050_12850: glyceraldehyde-3-phosphate dehydrogenase [K00134; EC 1.2.1.12]
CFSAN002050_03605: NleB [K23944]
CFSAN002050_10550: E3 ubiquitin-protein ligase SlrP [K23946; EC 2.3.2.27]
trxA (CFSAN002050_02460): thioredoxin [K03671]
CFSAN002050_20660: type III secretion system needle complex protein PrgJ [K22487]
CFSAN002050_13425: type III secretion system needle protein SsaG [K03221]
CFSAN002050_20665: type III secretion system needle complex protein PrgI [K03221]
CFSAN002050_20725: pathogenicity island 1 effector protein SipB [K13285]

The pathway described above: Salmonella infection - Salmonella enterica subsp. enterica serovar Cubana
KEGG pathway seec05132
Class: Human Diseases > Infectious disease: bacterial
